ecModel_batch (SysBioChalmers/EnzymeConstrained_humanModels): Phenylalanine, tyrosine and tryptophan biosynthesis (part 2 of 3)
Organism: Homo sapiens
601 reactions and 130 genes.

reaction | equation | compartment | EC | gene rule | PMID
HMR_6815No4: (No4) | 2.8935e-08 prot_Q99735 [extracellular] + pmet_HMR_6815 [cytosol] => dopaminochrome [cytosol] + GSH [cytosol] | several | - | MGST2 | -
HMR_6815No5: (No5) | 2.8935e-08 prot_O43708 [extracellular] + pmet_HMR_6815 [cytosol] => dopaminochrome [cytosol] + GSH [cytosol] | several | - | GSTZ1 | -
HMR_6815No6: (No6) | 2.8935e-08 prot_P0CG30 [extracellular] + pmet_HMR_6815 [cytosol] => dopaminochrome [cytosol] + GSH [cytosol] | several | - | GSTT2B | -
HMR_6815No7: (No7) | 2.8935e-08 prot_P09488 [extracellular] + pmet_HMR_6815 [cytosol] => dopaminochrome [cytosol] + GSH [cytosol] | several | - | GSTM1 | -
HMR_6815No8: (No8) | 2.8935e-08 prot_P46439 [extracellular] + pmet_HMR_6815 [cytosol] => dopaminochrome [cytosol] + GSH [cytosol] | several | - | GSTM5 | -
HMR_6815No9: (No9) | 2.8935e-08 prot_P21266 [extracellular] + pmet_HMR_6815 [cytosol] => dopaminochrome [cytosol] + GSH [cytosol] | several | - | GSTM3 | -
HMR_6815No10: (No10) | 2.8935e-08 prot_O14880 [extracellular] + pmet_HMR_6815 [cytosol] => dopaminochrome [cytosol] + GSH [cytosol] | several | - | MGST3 | -
HMR_6815No11: (No11) | 2.8935e-08 prot_P78417 [extracellular] + pmet_HMR_6815 [cytosol] => dopaminochrome [cytosol] + GSH [cytosol] | several | - | GSTO1 | -
HMR_6815No12: (No12) | 2.8935e-08 prot_O60760 [extracellular] + pmet_HMR_6815 [cytosol] => dopaminochrome [cytosol] + GSH [cytosol] | several | - | HPGDS | -
HMR_6815No13: (No13) | 2.8935e-08 prot_Q03013 [extracellular] + pmet_HMR_6815 [cytosol] => dopaminochrome [cytosol] + GSH [cytosol] | several | - | GSTM4 | -
HMR_6815No14: (No14) | 2.8935e-08 prot_O15217 [extracellular] + pmet_HMR_6815 [cytosol] => dopaminochrome [cytosol] + GSH [cytosol] | several | - | GSTA4 | -
HMR_6815No15: (No15) | 2.8935e-08 prot_Q16772 [extracellular] + pmet_HMR_6815 [cytosol] => dopaminochrome [cytosol] + GSH [cytosol] | several | - | GSTA3 | -
HMR_6815No16: (No16) | 2.8935e-08 prot_Q7RTV2 [extracellular] + pmet_HMR_6815 [cytosol] => dopaminochrome [cytosol] + GSH [cytosol] | several | - | GSTA5 | -
HMR_6815No17: (No17) | 2.8935e-08 prot_Q9Y2Q3 [extracellular] + pmet_HMR_6815 [cytosol] => dopaminochrome [cytosol] + GSH [cytosol] | several | - | GSTK1 | -
HMR_6815No18: (No18) | 2.8935e-08 prot_P28161 [extracellular] + pmet_HMR_6815 [cytosol] => dopaminochrome [cytosol] + GSH [cytosol] | several | - | GSTM2 | -
HMR_6815No19: (No19) | 2.8935e-08 prot_P08263 [extracellular] + pmet_HMR_6815 [cytosol] => dopaminochrome [cytosol] + GSH [cytosol] | several | - | GSTA1 | -
HMR_6815No20: (No20) | 2.8935e-08 prot_P09210 [extracellular] + pmet_HMR_6815 [cytosol] => dopaminochrome [cytosol] + GSH [cytosol] | several | - | GSTA2 | -
HMR_6815_REVNo2: (reversible) (No2) | 2.0276e-07 prot_Q9H4Y5 [extracellular] + pmet_HMR_6815_REV [cytosol] => 5-S-glutathionyl-aminochrome reduced [cytosol] | several | - | GSTO2 | -
HMR_6815_REVNo3: (reversible) (No3) | 2.0276e-07 prot_P09211 [extracellular] + pmet_HMR_6815_REV [cytosol] => 5-S-glutathionyl-aminochrome reduced [cytosol] | several | - | GSTP1 | -
HMR_6815_REVNo4: (reversible) (No4) | 2.0276e-07 prot_Q99735 [extracellular] + pmet_HMR_6815_REV [cytosol] => 5-S-glutathionyl-aminochrome reduced [cytosol] | several | - | MGST2 | -
HMR_6815_REVNo5: (reversible) (No5) | 2.0276e-07 prot_O43708 [extracellular] + pmet_HMR_6815_REV [cytosol] => 5-S-glutathionyl-aminochrome reduced [cytosol] | several | - | GSTZ1 | -
HMR_6815_REVNo6: (reversible) (No6) | 2.0276e-07 prot_P0CG30 [extracellular] + pmet_HMR_6815_REV [cytosol] => 5-S-glutathionyl-aminochrome reduced [cytosol] | several | - | GSTT2B | -
HMR_6815_REVNo7: (reversible) (No7) | 2.0276e-07 prot_P09488 [extracellular] + pmet_HMR_6815_REV [cytosol] => 5-S-glutathionyl-aminochrome reduced [cytosol] | several | - | GSTM1 | -
HMR_6815_REVNo8: (reversible) (No8) | 2.0276e-07 prot_P46439 [extracellular] + pmet_HMR_6815_REV [cytosol] => 5-S-glutathionyl-aminochrome reduced [cytosol] | several | - | GSTM5 | -
HMR_6815_REVNo9: (reversible) (No9) | 2.0276e-07 prot_P21266 [extracellular] + pmet_HMR_6815_REV [cytosol] => 5-S-glutathionyl-aminochrome reduced [cytosol] | several | - | GSTM3 | -
HMR_6815_REVNo10: (reversible) (No10) | 2.0276e-07 prot_O14880 [extracellular] + pmet_HMR_6815_REV [cytosol] => 5-S-glutathionyl-aminochrome reduced [cytosol] | several | - | MGST3 | -
HMR_6815_REVNo11: (reversible) (No11) | 2.0276e-07 prot_P78417 [extracellular] + pmet_HMR_6815_REV [cytosol] => 5-S-glutathionyl-aminochrome reduced [cytosol] | several | - | GSTO1 | -
HMR_6815_REVNo12: (reversible) (No12) | 2.0276e-07 prot_O60760 [extracellular] + pmet_HMR_6815_REV [cytosol] => 5-S-glutathionyl-aminochrome reduced [cytosol] | several | - | HPGDS | -
HMR_6815_REVNo13: (reversible) (No13) | 2.0276e-07 prot_Q03013 [extracellular] + pmet_HMR_6815_REV [cytosol] => 5-S-glutathionyl-aminochrome reduced [cytosol] | several | - | GSTM4 | -
HMR_6815_REVNo14: (reversible) (No14) | 2.0276e-07 prot_O15217 [extracellular] + pmet_HMR_6815_REV [cytosol] => 5-S-glutathionyl-aminochrome reduced [cytosol] | several | - | GSTA4 | -
HMR_6815_REVNo15: (reversible) (No15) | 2.0276e-07 prot_Q16772 [extracellular] + pmet_HMR_6815_REV [cytosol] => 5-S-glutathionyl-aminochrome reduced [cytosol] | several | - | GSTA3 | -
HMR_6815_REVNo16: (reversible) (No16) | 2.0276e-07 prot_Q7RTV2 [extracellular] + pmet_HMR_6815_REV [cytosol] => 5-S-glutathionyl-aminochrome reduced [cytosol] | several | - | GSTA5 | -
HMR_6815_REVNo17: (reversible) (No17) | 2.0276e-07 prot_Q9Y2Q3 [extracellular] + pmet_HMR_6815_REV [cytosol] => 5-S-glutathionyl-aminochrome reduced [cytosol] | several | - | GSTK1 | -
HMR_6815_REVNo18: (reversible) (No18) | 2.0276e-07 prot_P28161 [extracellular] + pmet_HMR_6815_REV [cytosol] => 5-S-glutathionyl-aminochrome reduced [cytosol] | several | - | GSTM2 | -
HMR_6815_REVNo19: (reversible) (No19) | 2.0276e-07 prot_P08263 [extracellular] + pmet_HMR_6815_REV [cytosol] => 5-S-glutathionyl-aminochrome reduced [cytosol] | several | - | GSTA1 | -
HMR_6815_REVNo20: (reversible) (No20) | 2.0276e-07 prot_P09210 [extracellular] + pmet_HMR_6815_REV [cytosol] => 5-S-glutathionyl-aminochrome reduced [cytosol] | several | - | GSTA2 | -
HMR_6813_REVNo2: (reversible) (No2) | 8.0283e-06 prot_P07202 [extracellular] + pmet_HMR_6813_REV [cytosol] => dopaminochrome [cytosol] + 2 H+ [cytosol] + H2O [cytosol] | several | - | TPO | -
HMR_6813_REVNo3: (reversible) (No3) | 2.9026e-07 prot_P30041 [extracellular] + pmet_HMR_6813_REV [cytosol] => dopaminochrome [cytosol] + 2 H+ [cytosol] + H2O [cytosol] | several | - | PRDX6 | -
HMR_6813_REVNo4: (reversible) (No4) | 4.5314e-05 prot_P11678 [extracellular] + pmet_HMR_6813_REV [cytosol] => dopaminochrome [cytosol] + 2 H+ [cytosol] + H2O [cytosol] | several | - | EPX | -
HMR_6813_REVNo5: (reversible) (No5) | 4.5314e-05 prot_P22079 [extracellular] + pmet_HMR_6813_REV [cytosol] => dopaminochrome [cytosol] + 2 H+ [cytosol] + H2O [cytosol] | several | - | LPO | -
HMR_6811No2: (No2) | pmet_HMR_6811 [cytosol] + 2.8935e-08 prot_Q9H4Y5 [extracellular] => dopamine-O-quinone [cytosol] + GSH [cytosol] | several | - | GSTO2 | -
HMR_6811No3: (No3) | pmet_HMR_6811 [cytosol] + 2.8935e-08 prot_P09211 [extracellular] => dopamine-O-quinone [cytosol] + GSH [cytosol] | several | - | GSTP1 | -
HMR_6811No4: (No4) | pmet_HMR_6811 [cytosol] + 2.8935e-08 prot_Q99735 [extracellular] => dopamine-O-quinone [cytosol] + GSH [cytosol] | several | - | MGST2 | -
HMR_6811No5: (No5) | 2.8935e-08 prot_O43708 [extracellular] + pmet_HMR_6811 [cytosol] => dopamine-O-quinone [cytosol] + GSH [cytosol] | several | - | GSTZ1 | -
HMR_6811No6: (No6) | pmet_HMR_6811 [cytosol] + 2.8935e-08 prot_P0CG30 [extracellular] => dopamine-O-quinone [cytosol] + GSH [cytosol] | several | - | GSTT2B | -
HMR_6811No7: (No7) | pmet_HMR_6811 [cytosol] + 2.8935e-08 prot_P09488 [extracellular] => dopamine-O-quinone [cytosol] + GSH [cytosol] | several | - | GSTM1 | -
HMR_6811No8: (No8) | pmet_HMR_6811 [cytosol] + 2.8935e-08 prot_P46439 [extracellular] => dopamine-O-quinone [cytosol] + GSH [cytosol] | several | - | GSTM5 | -
HMR_6811No9: (No9) | pmet_HMR_6811 [cytosol] + 2.8935e-08 prot_P21266 [extracellular] => dopamine-O-quinone [cytosol] + GSH [cytosol] | several | - | GSTM3 | -
HMR_6811No10: (No10) | pmet_HMR_6811 [cytosol] + 2.8935e-08 prot_O14880 [extracellular] => dopamine-O-quinone [cytosol] + GSH [cytosol] | several | - | MGST3 | -
HMR_6811No11: (No11) | pmet_HMR_6811 [cytosol] + 2.8935e-08 prot_P78417 [extracellular] => dopamine-O-quinone [cytosol] + GSH [cytosol] | several | - | GSTO1 | -
HMR_6811No12: (No12) | pmet_HMR_6811 [cytosol] + 2.8935e-08 prot_O60760 [extracellular] => dopamine-O-quinone [cytosol] + GSH [cytosol] | several | - | HPGDS | -
HMR_6811No13: (No13) | pmet_HMR_6811 [cytosol] + 2.8935e-08 prot_Q03013 [extracellular] => dopamine-O-quinone [cytosol] + GSH [cytosol] | several | - | GSTM4 | -
HMR_6811No14: (No14) | pmet_HMR_6811 [cytosol] + 2.8935e-08 prot_O15217 [extracellular] => dopamine-O-quinone [cytosol] + GSH [cytosol] | several | - | GSTA4 | -
HMR_6811No15: (No15) | pmet_HMR_6811 [cytosol] + 2.8935e-08 prot_Q16772 [extracellular] => dopamine-O-quinone [cytosol] + GSH [cytosol] | several | - | GSTA3 | -
HMR_6811No16: (No16) | pmet_HMR_6811 [cytosol] + 2.8935e-08 prot_Q7RTV2 [extracellular] => dopamine-O-quinone [cytosol] + GSH [cytosol] | several | - | GSTA5 | -
HMR_6811No17: (No17) | pmet_HMR_6811 [cytosol] + 2.8935e-08 prot_Q9Y2Q3 [extracellular] => dopamine-O-quinone [cytosol] + GSH [cytosol] | several | - | GSTK1 | -
HMR_6811No18: (No18) | pmet_HMR_6811 [cytosol] + 2.8935e-08 prot_P28161 [extracellular] => dopamine-O-quinone [cytosol] + GSH [cytosol] | several | - | GSTM2 | -
HMR_6811No19: (No19) | pmet_HMR_6811 [cytosol] + 2.8935e-08 prot_P08263 [extracellular] => dopamine-O-quinone [cytosol] + GSH [cytosol] | several | - | GSTA1 | -
HMR_6811No20: (No20) | pmet_HMR_6811 [cytosol] + 2.8935e-08 prot_P09210 [extracellular] => dopamine-O-quinone [cytosol] + GSH [cytosol] | several | - | GSTA2 | -
HMR_6811_REVNo2: (reversible) (No2) | 2.0276e-07 prot_Q9H4Y5 [extracellular] + pmet_HMR_6811_REV [cytosol] => 5-S-glutathionyl-dopamine [cytosol] | several | - | GSTO2 | -
HMR_6811_REVNo3: (reversible) (No3) | 2.0276e-07 prot_P09211 [extracellular] + pmet_HMR_6811_REV [cytosol] => 5-S-glutathionyl-dopamine [cytosol] | several | - | GSTP1 | -
HMR_6811_REVNo4: (reversible) (No4) | 2.0276e-07 prot_Q99735 [extracellular] + pmet_HMR_6811_REV [cytosol] => 5-S-glutathionyl-dopamine [cytosol] | several | - | MGST2 | -
HMR_6811_REVNo5: (reversible) (No5) | 2.0276e-07 prot_O43708 [extracellular] + pmet_HMR_6811_REV [cytosol] => 5-S-glutathionyl-dopamine [cytosol] | several | - | GSTZ1 | -
HMR_6811_REVNo6: (reversible) (No6) | 2.0276e-07 prot_P0CG30 [extracellular] + pmet_HMR_6811_REV [cytosol] => 5-S-glutathionyl-dopamine [cytosol] | several | - | GSTT2B | -
HMR_6811_REVNo7: (reversible) (No7) | 2.0276e-07 prot_P09488 [extracellular] + pmet_HMR_6811_REV [cytosol] => 5-S-glutathionyl-dopamine [cytosol] | several | - | GSTM1 | -
HMR_6811_REVNo8: (reversible) (No8) | 2.0276e-07 prot_P46439 [extracellular] + pmet_HMR_6811_REV [cytosol] => 5-S-glutathionyl-dopamine [cytosol] | several | - | GSTM5 | -
HMR_6811_REVNo9: (reversible) (No9) | 2.0276e-07 prot_P21266 [extracellular] + pmet_HMR_6811_REV [cytosol] => 5-S-glutathionyl-dopamine [cytosol] | several | - | GSTM3 | -
HMR_6811_REVNo10: (reversible) (No10) | 2.0276e-07 prot_O14880 [extracellular] + pmet_HMR_6811_REV [cytosol] => 5-S-glutathionyl-dopamine [cytosol] | several | - | MGST3 | -
HMR_6811_REVNo11: (reversible) (No11) | 2.0276e-07 prot_P78417 [extracellular] + pmet_HMR_6811_REV [cytosol] => 5-S-glutathionyl-dopamine [cytosol] | several | - | GSTO1 | -
HMR_6811_REVNo12: (reversible) (No12) | 2.0276e-07 prot_O60760 [extracellular] + pmet_HMR_6811_REV [cytosol] => 5-S-glutathionyl-dopamine [cytosol] | several | - | HPGDS | -
HMR_6811_REVNo13: (reversible) (No13) | 2.0276e-07 prot_Q03013 [extracellular] + pmet_HMR_6811_REV [cytosol] => 5-S-glutathionyl-dopamine [cytosol] | several | - | GSTM4 | -
HMR_6811_REVNo14: (reversible) (No14) | 2.0276e-07 prot_O15217 [extracellular] + pmet_HMR_6811_REV [cytosol] => 5-S-glutathionyl-dopamine [cytosol] | several | - | GSTA4 | -
HMR_6811_REVNo15: (reversible) (No15) | 2.0276e-07 prot_Q16772 [extracellular] + pmet_HMR_6811_REV [cytosol] => 5-S-glutathionyl-dopamine [cytosol] | several | - | GSTA3 | -
HMR_6811_REVNo16: (reversible) (No16) | 2.0276e-07 prot_Q7RTV2 [extracellular] + pmet_HMR_6811_REV [cytosol] => 5-S-glutathionyl-dopamine [cytosol] | several | - | GSTA5 | -
HMR_6811_REVNo17: (reversible) (No17) | 2.0276e-07 prot_Q9Y2Q3 [extracellular] + pmet_HMR_6811_REV [cytosol] => 5-S-glutathionyl-dopamine [cytosol] | several | - | GSTK1 | -
HMR_6811_REVNo18: (reversible) (No18) | 2.0276e-07 prot_P28161 [extracellular] + pmet_HMR_6811_REV [cytosol] => 5-S-glutathionyl-dopamine [cytosol] | several | - | GSTM2 | -
HMR_6811_REVNo19: (reversible) (No19) | 2.0276e-07 prot_P08263 [extracellular] + pmet_HMR_6811_REV [cytosol] => 5-S-glutathionyl-dopamine [cytosol] | several | - | GSTA1 | -
HMR_6811_REVNo20: (reversible) (No20) | 2.0276e-07 prot_P09210 [extracellular] + pmet_HMR_6811_REV [cytosol] => 5-S-glutathionyl-dopamine [cytosol] | several | - | GSTA2 | -
HMR_6808No2: (No2) | 4.5314e-05 prot_P11678 [extracellular] + pmet_HMR_6808 [cytosol] => dopamine-O-quinone [cytosol] + 2 H2O [cytosol] | several | - | EPX | -
HMR_6808No3: (No3) | 4.5314e-05 prot_Q92626 [extracellular] + pmet_HMR_6808 [cytosol] => dopamine-O-quinone [cytosol] + 2 H2O [cytosol] | several | - | PXDN | -
HMR_6808No4: (No4) | 4.5314e-05 prot_A1KZ92 [extracellular] + pmet_HMR_6808 [cytosol] => dopamine-O-quinone [cytosol] + 2 H2O [cytosol] | several | - | PXDNL | -
HMR_6808No5: (No5) | 4.5314e-05 prot_P22079 [extracellular] + pmet_HMR_6808 [cytosol] => dopamine-O-quinone [cytosol] + 2 H2O [cytosol] | several | - | LPO | -
HMR_6740No1: (No1) | salsolinol-1-carboxylate [cytosol] + 0.00011201 prot_P20711 [extracellular] => 1,2-dehydrosalsolinol [cytosol] + CO2 [cytosol] + 2 H+ [cytosol] | several | - | DDC | -
arm_HMR_6736: (arm) | salsolinol + SAM => pmet_HMR_6736 | cytosol | - | COMT or LRRC51 | -
HMR_6736No1: (No1) | 0.00028058 prot_P21964 [extracellular] + pmet_HMR_6736 [cytosol] => H+ [cytosol] + N-methylsalsolinol [cytosol] + SAH [cytosol] | several | - | COMT | -
HMR_6736No2: (No2) | 0.00028058 prot_Q8WZ04 [extracellular] + pmet_HMR_6736 [cytosol] => H+ [cytosol] + N-methylsalsolinol [cytosol] + SAH [cytosol] | several | - | LRRC51 | -
HMR_6729No1: (No1) | 2 H+ [cytosol] + O2 [cytosol] + tyrosine [cytosol] + 9.6106e-06 prot_P14679 [extracellular] => H2O [cytosol] + L-dopa [cytosol] | several | - | TYR | -
HMR_6770No1: (No1) | H2O [cytosol] + O2 [cytosol] + tyrosine [cytosol] + 1.0684e-05 prot_Q96RQ9 [extracellular] => 4-hydroxyphenylpyruvate [cytosol] + H+ [cytosol] + H2O2 [cytosol] + NH3 [cytosol] | several | - | IL4I1 | -
HMR_6787No1: (No1) | H+ [cytosol] + tyrosine [cytosol] + 0.00011201 prot_P20711 [extracellular] => CO2 [cytosol] + tyramine [cytosol] | several | - | DDC | -
arm_HMR_6788: (arm) | SAM + tyramine => pmet_HMR_6788 | cytosol | - | COMT or LRRC51 or INMT | -
HMR_6788No1: (No1) | 0.00028058 prot_P21964 [extracellular] + pmet_HMR_6788 [cytosol] => H+ [cytosol] + N-methyltyramine [cytosol] + SAH [cytosol] | several | - | COMT | -
HMR_6802 | N-methyltyramine + SAM => H+ + hordenine + SAH | cytosol | 2.1.1.- | - | -
HMR_6803No1: (No1) | hordenine [cytosol] + O2 [cytosol] + 9.6106e-06 prot_P14679 [extracellular] => H2O [cytosol] + N,N-dimethyldopaminequinone [cytosol] | several | - | TYR | -
HMR_6788No2: (No2) | 0.00028058 prot_Q8WZ04 [extracellular] + pmet_HMR_6788 [cytosol] => H+ [cytosol] + N-methyltyramine [cytosol] + SAH [cytosol] | several | - | LRRC51 | -
HMR_6788No3: (No3) | pmet_HMR_6788 [cytosol] + 7.5689e-05 prot_O95050 [extracellular] => H+ [cytosol] + N-methyltyramine [cytosol] + SAH [cytosol] | several | - | INMT | -
arm_HMR_6789: (arm) | H2O + O2 + tyramine => pmet_HMR_6789 | cytosol | - | AOC1 or MAOB or AOC3 or AOC2 or MAOA | -
HMR_6789No1: (No1) | 6.9444e-05 prot_P19801 [extracellular] + pmet_HMR_6789 [cytosol] => 4-hydroxyphenylacetaldehyde [cytosol] + H+ [cytosol] + H2O2 [cytosol] + NH3 [cytosol] | several | - | AOC1 | -
arm_HMR_6790: (arm) | 4-hydroxyphenylacetaldehyde + H2O + NAD+ => pmet_HMR_6790 | cytosol | - | ALDH3B1 or ALDH3A1 or ALDH3B2 or ALDH1A3 | -
HMR_6790No1: (No1) | 6.132e-06 prot_P43353 [extracellular] + pmet_HMR_6790 [cytosol] => 4-hydroxyphenylacetate [cytosol] + 2 H+ [cytosol] + NADH [cytosol] | several | - | ALDH3B1 | -
HMR_6790No2: (No2) | 6.132e-06 prot_P30838 [extracellular] + pmet_HMR_6790 [cytosol] => 4-hydroxyphenylacetate [cytosol] + 2 H+ [cytosol] + NADH [cytosol] | several | - | ALDH3A1 | -
HMR_6790No3: (No3) | 6.132e-06 prot_P48448 [extracellular] + pmet_HMR_6790 [cytosol] => 4-hydroxyphenylacetate [cytosol] + 2 H+ [cytosol] + NADH [cytosol] | several | - | ALDH3B2 | -
HMR_6790No4: (No4) | 6.132e-06 prot_P47895 [extracellular] + pmet_HMR_6790 [cytosol] => 4-hydroxyphenylacetate [cytosol] + 2 H+ [cytosol] + NADH [cytosol] | several | - | ALDH1A3 | -
arm_HMR_6791: (arm) | 4-hydroxyphenylacetaldehyde + H2O + NADP+ => pmet_HMR_6791 | cytosol | - | ALDH3B1 or ALDH3A1 or ALDH3B2 or ALDH1A3 | -
HMR_6791No1: (No1) | 7.1592e-06 prot_P43353 [extracellular] + pmet_HMR_6791 [cytosol] => 4-hydroxyphenylacetate [cytosol] + 2 H+ [cytosol] + NADPH [cytosol] | several | - | ALDH3B1 | -
HMR_6791No2: (No2) | 7.1592e-06 prot_P30838 [extracellular] + pmet_HMR_6791 [cytosol] => 4-hydroxyphenylacetate [cytosol] + 2 H+ [cytosol] + NADPH [cytosol] | several | - | ALDH3A1 | -
HMR_6791No3: (No3) | 7.1592e-06 prot_P48448 [extracellular] + pmet_HMR_6791 [cytosol] => 4-hydroxyphenylacetate [cytosol] + 2 H+ [cytosol] + NADPH [cytosol] | several | - | ALDH3B2 | -
HMR_6791No4: (No4) | 7.1592e-06 prot_P47895 [extracellular] + pmet_HMR_6791 [cytosol] => 4-hydroxyphenylacetate [cytosol] + 2 H+ [cytosol] + NADPH [cytosol] | several | - | ALDH1A3 | -
HMR_6789No2: (No2) | 5.2411e-05 prot_P27338 [extracellular] + pmet_HMR_6789 [cytosol] => 4-hydroxyphenylacetaldehyde [cytosol] + H+ [cytosol] + H2O2 [cytosol] + NH3 [cytosol] | several | - | MAOB | -
HMR_6789No3: (No3) | 2.5253e-06 prot_Q16853 [extracellular] + pmet_HMR_6789 [cytosol] => 4-hydroxyphenylacetaldehyde [cytosol] + H+ [cytosol] + H2O2 [cytosol] + NH3 [cytosol] | several | - | AOC3 | -
HMR_6789No4: (No4) | 2.5253e-06 prot_O75106 [extracellular] + pmet_HMR_6789 [cytosol] => 4-hydroxyphenylacetaldehyde [cytosol] + H+ [cytosol] + H2O2 [cytosol] + NH3 [cytosol] | several | - | AOC2 | -
HMR_6789No5: (No5) | 5.2411e-05 prot_P21397 [extracellular] + pmet_HMR_6789 [cytosol] => 4-hydroxyphenylacetaldehyde [cytosol] + H+ [cytosol] + H2O2 [cytosol] + NH3 [cytosol] | several | - | MAOA | -
HMR_6874No1: (No1) | O2 [cytosol] + tyrosine [cytosol] + 9.6106e-06 prot_P14679 [extracellular] => H2O [cytosol] + L-dopaquinone [cytosol] | several | - | TYR | -
arm_HMR_7628: (arm) | O2 + phenylalanine => pmet_HMR_7628 | cytosol | - | PRDX6 or EPX or PXDN or PXDNL or LPO | -
HMR_7628No1: (No1) | 1.3275e-08 prot_P30041 [extracellular] + pmet_HMR_7628 [cytosol] => 2-phenylacetamide [cytosol] + CO2 [cytosol] + H2O [cytosol] | several | - | PRDX6 | -
HMR_7756No1: (No1) | 2-phenylacetamide [cytosol] + H2O [cytosol] + 3.0864e-05 prot_Q6GMR7 [extracellular] => H+ [cytosol] + NH3 [cytosol] + phenylacetate [cytosol] | several | - | FAAH2 | -
HMR_8794 | ATP + CoA + phenylacetate => AMP + phenylacetyl-CoA + PPi | cytosol | - | - | -
HMR_8796No1: (No1) | glycine [cytosol] + phenylacetyl-CoA [cytosol] + 8.6806e-05 prot_Q6IB77 [extracellular] => CoA [cytosol] + phenylacetylglycine [cytosol] | several | - | GLYAT | -
HMR_7628No2: (No2) | 2.0425e-05 prot_P11678 [extracellular] + pmet_HMR_7628 [cytosol] => 2-phenylacetamide [cytosol] + CO2 [cytosol] + H2O [cytosol] | several | - | EPX | -
HMR_7628No3: (No3) | 2.0425e-05 prot_Q92626 [extracellular] + pmet_HMR_7628 [cytosol] => 2-phenylacetamide [cytosol] + CO2 [cytosol] + H2O [cytosol] | several | - | PXDN | -
HMR_7628No4: (No4) | 2.0425e-05 prot_A1KZ92 [extracellular] + pmet_HMR_7628 [cytosol] => 2-phenylacetamide [cytosol] + CO2 [cytosol] + H2O [cytosol] | several | - | PXDNL | -
HMR_7628No5: (No5) | 2.0425e-05 prot_P22079 [extracellular] + pmet_HMR_7628 [cytosol] => 2-phenylacetamide [cytosol] + CO2 [cytosol] + H2O [cytosol] | several | - | LPO | -
HMR_8539No1: (No1) | O2 [cytosol] + phenylalanine [cytosol] + tetrahydrobiopterin [cytosol] + 4.2215e-05 prot_P00439 [extracellular] => 4alpha-hydroxytetrahydrobiopterin [cytosol] + tyrosine [cytosol] | several | - | PAH | -
HMR_6725_REVNo2: (reversible) (No2) | 2.5253e-06 prot_P00505 [extracellular] + pmet_HMR_6725_REV [cytosol] => AKG [cytosol] + phenylalanine [cytosol] | several | - | GOT2 | -
HMR_6725_REVNo3: (reversible) (No3) | 0.00010443 prot_P17735 [extracellular] + pmet_HMR_6725_REV [cytosol] => AKG [cytosol] + phenylalanine [cytosol] | several | - | TAT | -
HMR_4246No2: (No2) | 2.2474e-07 prot_Q6YP21 [extracellular] + pmet_HMR_4246 [cytosol] => glutamate [cytosol] + H2O [cytosol] + xanthurenate [cytosol] | several | - | KYAT3 | -
HMR_4246No3: (No3) | 6.3131e-07 prot_Q16773 [extracellular] + pmet_HMR_4246 [cytosol] => glutamate [cytosol] + H2O [cytosol] + xanthurenate [cytosol] | several | - | KYAT1 | -
HMR_4246_REVNo2: (reversible) (No2) | 2.2474e-07 prot_Q6YP21 [extracellular] + pmet_HMR_4246_REV [cytosol] => 3-hydroxy-L-kynurenine [cytosol] + AKG [cytosol] | several | - | KYAT3 | -
HMR_4246_REVNo3: (reversible) (No3) | 6.3131e-07 prot_Q16773 [extracellular] + pmet_HMR_4246_REV [cytosol] => 3-hydroxy-L-kynurenine [cytosol] + AKG [cytosol] | several | - | KYAT1 | -
HMR_4244No2: (No2) | 2.2474e-07 prot_Q6YP21 [extracellular] + pmet_HMR_4244 [cytosol] => 4-(2-amino-3-hydroxyphenyl)-2,4-dioxobutanoate [cytosol] + glutamate [cytosol] | several | - | KYAT3 | -
HMR_4244No3: (No3) | 6.3131e-07 prot_Q16773 [extracellular] + pmet_HMR_4244 [cytosol] => 4-(2-amino-3-hydroxyphenyl)-2,4-dioxobutanoate [cytosol] + glutamate [cytosol] | several | - | KYAT1 | -
HMR_4222No2: (No2) | 2.2474e-07 prot_Q6YP21 [extracellular] + pmet_HMR_4222 [cytosol] => AKG [cytosol] + kynurenine [cytosol] | several | - | KYAT3 | -
HMR_4222No3: (No3) | 6.3131e-07 prot_Q16773 [extracellular] + pmet_HMR_4222 [cytosol] => AKG [cytosol] + kynurenine [cytosol] | several | - | KYAT1 | -
HMR_4222_REVNo2: (reversible) (No2) | 6.3131e-07 prot_Q6YP21 [extracellular] + pmet_HMR_4222_REV [cytosol] => 4-hydroxy-2-quinolinecarboxylic acid [cytosol] + glutamate [cytosol] + H2O [cytosol] | several | - | KYAT3 | -
HMR_4222_REVNo3: (reversible) (No3) | 6.3131e-07 prot_Q16773 [extracellular] + pmet_HMR_4222_REV [cytosol] => 4-hydroxy-2-quinolinecarboxylic acid [cytosol] + glutamate [cytosol] + H2O [cytosol] | several | - | KYAT1 | -
HMR_4218No1: (No1) | H2O [cytosol] + L-formylkynurenine [cytosol] + 7.9365e-05 prot_Q16719 [extracellular] => alanine [cytosol] + formylanthranilate [cytosol] + H+ [cytosol] | several | - | KYNU | -
HMR_4219No1: (No1) | formylanthranilate [cytosol] + H2O [cytosol] + 1.0522e-05 prot_Q63HM1 [extracellular] => anthranilate [cytosol] + formate [cytosol] + H+ [cytosol] | several | - | AFMID | -
HMR_4214No2: (No2) | pmet_HMR_4214 [cytosol] + 7.8468e-06 prot_P48775 [extracellular] => L-formylkynurenine [cytosol] | several | - | TDO2 | -
HMR_4214No3: (No3) | 2.1204e-05 prot_Q6ZQW0 [extracellular] + pmet_HMR_4214 [cytosol] => L-formylkynurenine [cytosol] | several | - | IDO2 | -
HMR_4231No1: (No1) | 2-amino-3-carboxymuconate semialdehyde [cytosol] + H+ [cytosol] + 0.00027778 prot_Q8TDX5 [extracellular] => 2-aminomuconate semialdehyde [cytosol] + CO2 [cytosol] | several | - | ACMSD | -
HMR_4242No1: (No1) | glutaryl-CoA [mitochondria] + H+ [mitochondria] + ubiquinone [mitochondria] + 2.1044e-05 prot_Q92947 [extracellular] => CO2 [mitochondria] + crotonyl-CoA [mitochondria] + ubiquinol [mitochondria] | several | - | GCDH | -
HMR_4243No1: (No1) | FAD [mitochondria] + glutaryl-CoA [mitochondria] + H+ [mitochondria] + 2.1044e-05 prot_Q92947 [extracellular] => CO2 [mitochondria] + crotonyl-CoA [mitochondria] + FADH2 [mitochondria] | several | - | GCDH | -
HMR_6707No1: (No1) | H+ [cytosol] + tryptophan [cytosol] + 0.00011201 prot_P20711 [extracellular] => CO2 [cytosol] + tryptamine [cytosol] | several | - | DDC | -
arm_HMR_6713: (arm) | H2O + O2 + tryptamine => pmet_HMR_6713 | cytosol | - | AOC1 or MAOB or MAOA | -
HMR_6713No1: (No1) | 6.9444e-05 prot_P19801 [extracellular] + pmet_HMR_6713 [cytosol] => H+ [cytosol] + H2O2 [cytosol] + indole-3-acetaldehyde [cytosol] + NH3 [cytosol] | several | - | AOC1 | -
arm_HMR_6714: (arm) | H2O + indole-3-acetaldehyde + NAD+ => pmet_HMR_6714 | cytosol | - | ALDH3A2 or ALDH2 or ALDH1B1 or ALDH9A1 or ALDH7A1 | -
HMR_6714No1: (No1) | 2.4582e-05 prot_P51648 [extracellular] + pmet_HMR_6714 [cytosol] => 2 H+ [cytosol] + indoleacetate [cytosol] + NADH [cytosol] | several | - | ALDH3A2 | -
arm_HMR_6715: (arm) | indoleacetate + SAM => pmet_HMR_6715 | cytosol | - | COMT or LRRC51 | -
HMR_6715No1: (No1) | pmet_HMR_6715 [cytosol] + 0.00028058 prot_P21964 [extracellular] => methyl-indole-3-acetate [cytosol] + SAH [cytosol] | several | - | COMT | -
HMR_6715No2: (No2) | pmet_HMR_6715 [cytosol] + 0.00028058 prot_Q8WZ04 [extracellular] => methyl-indole-3-acetate [cytosol] + SAH [cytosol] | several | - | LRRC51 | -
HMR_6714No2: (No2) | 2.4582e-05 prot_P05091 [extracellular] + pmet_HMR_6714 [cytosol] => 2 H+ [cytosol] + indoleacetate [cytosol] + NADH [cytosol] | several | - | ALDH2 | -
HMR_6714No3: (No3) | 2.4582e-05 prot_P30837 [extracellular] + pmet_HMR_6714 [cytosol] => 2 H+ [cytosol] + indoleacetate [cytosol] + NADH [cytosol] | several | - | ALDH1B1 | -
HMR_6714No4: (No4) | 2.4582e-05 prot_P49189 [extracellular] + pmet_HMR_6714 [cytosol] => 2 H+ [cytosol] + indoleacetate [cytosol] + NADH [cytosol] | several | - | ALDH9A1 | -
HMR_6714No5: (No5) | 2.4582e-05 prot_P49419 [extracellular] + pmet_HMR_6714 [cytosol] => 2 H+ [cytosol] + indoleacetate [cytosol] + NADH [cytosol] | several | - | ALDH7A1 | -
HMR_6713No2: (No2) | 7.9365e-05 prot_P27338 [extracellular] + pmet_HMR_6713 [cytosol] => H+ [cytosol] + H2O2 [cytosol] + indole-3-acetaldehyde [cytosol] + NH3 [cytosol] | several | - | MAOB | -
HMR_6713No3: (No3) | 7.9365e-05 prot_P21397 [extracellular] + pmet_HMR_6713 [cytosol] => H+ [cytosol] + H2O2 [cytosol] + indole-3-acetaldehyde [cytosol] + NH3 [cytosol] | several | - | MAOA | -
arm_HMR_6716: (arm) | 5-hydroxy-L-tryptophan + O2 => pmet_HMR_6716 | cytosol | - | IDO1 or IDO2 | -
HMR_6716No1: (No1) | 9.5785e-05 prot_P14902 [extracellular] + pmet_HMR_6716 [cytosol] => 5-hydroxy-N-formylkynurenine [cytosol] | several | - | IDO1 | -
HMR_6717No1: (No1) | 5-hydroxy-N-formylkynurenine [cytosol] + H2O [cytosol] + 1.0522e-05 prot_Q63HM1 [extracellular] => 5-hydroxykynurenine [cytosol] + formate [cytosol] + H+ [cytosol] | several | - | AFMID | -
HMR_6718No1: (No1) | 5-hydroxykynurenine [cytosol] + H+ [cytosol] + 0.00011201 prot_P20711 [extracellular] => 5-hydroxykynurenamine [cytosol] + CO2 [cytosol] | several | - | DDC | -
arm_HMR_6719: (arm) | 5-hydroxykynurenamine + O2 => pmet_HMR_6719 | cytosol | - | MAOB or MAOA | -
HMR_6719No1: (No1) | 5.144e-05 prot_P27338 [extracellular] + pmet_HMR_6719 [cytosol] => 4,6-dihydroxyquinoline [cytosol] + H+ [cytosol] + H2O2 [cytosol] + NH3 [cytosol] | several | - | MAOB | -
HMR_6719No2: (No2) | 5.144e-05 prot_P21397 [extracellular] + pmet_HMR_6719 [cytosol] => 4,6-dihydroxyquinoline [cytosol] + H+ [cytosol] + H2O2 [cytosol] + NH3 [cytosol] | several | - | MAOA | -
HMR_6716No2: (No2) | 2.1204e-05 prot_Q6ZQW0 [extracellular] + pmet_HMR_6716 [cytosol] => 5-hydroxy-N-formylkynurenine [cytosol] | several | - | IDO2 | -
HMR_6888No1: (No1) | L-dopachrome [cytosol] + 5.6805e-08 prot_P40126 [extracellular] => 5,6-dihydroxyindole-2-carboxylate [cytosol] | several | - | DCT | -
arm_HMR_6889: (arm) | 5,6-dihydroxyindole-2-carboxylate + O2 => pmet_HMR_6889 | cytosol | - | TYR or TYRP1 | -
HMR_6889No1: (No1) | 9.6106e-06 prot_P14679 [extracellular] + pmet_HMR_6889 [cytosol] => 5,6-indolequinone-2-carboxylate [cytosol] + H2O2 [cytosol] | several | - | TYR | -
HMR_6889No2: (No2) | pmet_HMR_6889 [cytosol] + 9.6106e-06 prot_P17643 [extracellular] => 5,6-indolequinone-2-carboxylate [cytosol] + H2O2 [cytosol] | several | - | TYRP1 | -
arm_HMR_6800: (arm) | 3,5,3,5-tetraiodo-L-thyronine-beta-D-glucuronoside + H+ + UDP => pmet_HMR_6800 | cytosol | - | UGT2B10 or UGT2A3 or UGT2B28 or UGT3A1 or UGT2B4 or UGT1A6 or UGT3A2 or UGT2B7 or UGT2A1 or UGT2B15 or UGT2B17 or UGT2B11 or UGT1A5 or UGT1A9 or UGT1A1 or ENSG00000242366 or UGT1A10 or UGT1A3 or UGT1A7 or UGT1A4 | -
HMR_6800No1: (No1) | pmet_HMR_6800 [cytosol] + 1.9399e-07 prot_P36537 [extracellular] => thyroxine [cytosol] + UDP-glucuronate [cytosol] | several | - | UGT2B10 | -
arm_HMR_6800_REV: (reversible) (arm) | thyroxine + UDP-glucuronate => pmet_HMR_6800_REV | cytosol | - | UGT2B10 or UGT2A3 or UGT2B28 or UGT3A1 or UGT2B4 or UGT1A6 or UGT3A2 or UGT2B7 or UGT2A1 or UGT2B15 or UGT2B17 or UGT2B11 or UGT1A5 or UGT1A9 or UGT1A1 or ENSG00000242366 or UGT1A10 or UGT1A3 or UGT1A7 or UGT1A4 | -
HMR_6800_REVNo1: (reversible) (No1) | 1.9399e-07 prot_P36537 [extracellular] + pmet_HMR_6800_REV [cytosol] => 3,5,3,5-tetraiodo-L-thyronine-beta-D-glucuronoside [cytosol] + H+ [cytosol] + UDP [cytosol] | several | - | UGT2B10 | -
HMR_6800_REVNo2: (reversible) (No2) | 1.9399e-07 prot_Q6UWM9 [extracellular] + pmet_HMR_6800_REV [cytosol] => 3,5,3,5-tetraiodo-L-thyronine-beta-D-glucuronoside [cytosol] + H+ [cytosol] + UDP [cytosol] | several | - | UGT2A3 | -
HMR_6800_REVNo3: (reversible) (No3) | 1.9399e-07 prot_Q9BY64 [extracellular] + pmet_HMR_6800_REV [cytosol] => 3,5,3,5-tetraiodo-L-thyronine-beta-D-glucuronoside [cytosol] + H+ [cytosol] + UDP [cytosol] | several | - | UGT2B28 | -
HMR_6800_REVNo4: (reversible) (No4) | 1.9399e-07 prot_Q6NUS8 [extracellular] + pmet_HMR_6800_REV [cytosol] => 3,5,3,5-tetraiodo-L-thyronine-beta-D-glucuronoside [cytosol] + H+ [cytosol] + UDP [cytosol] | several | - | UGT3A1 | -
HMR_6800_REVNo5: (reversible) (No5) | 1.9399e-07 prot_P06133 [extracellular] + pmet_HMR_6800_REV [cytosol] => 3,5,3,5-tetraiodo-L-thyronine-beta-D-glucuronoside [cytosol] + H+ [cytosol] + UDP [cytosol] | several | - | UGT2B4 | -
HMR_6800_REVNo6: (reversible) (No6) | 1.9399e-07 prot_P19224 [extracellular] + pmet_HMR_6800_REV [cytosol] => 3,5,3,5-tetraiodo-L-thyronine-beta-D-glucuronoside [cytosol] + H+ [cytosol] + UDP [cytosol] | several | - | UGT1A6 | -
HMR_6800_REVNo7: (reversible) (No7) | 1.9399e-07 prot_Q3SY77 [extracellular] + pmet_HMR_6800_REV [cytosol] => 3,5,3,5-tetraiodo-L-thyronine-beta-D-glucuronoside [cytosol] + H+ [cytosol] + UDP [cytosol] | several | - | UGT3A2 | -
HMR_6800_REVNo8: (reversible) (No8) | 1.9399e-07 prot_P16662 [extracellular] + pmet_HMR_6800_REV [cytosol] => 3,5,3,5-tetraiodo-L-thyronine-beta-D-glucuronoside [cytosol] + H+ [cytosol] + UDP [cytosol] | several | - | UGT2B7 | -
HMR_6800_REVNo9: (reversible) (No9) | 1.9399e-07 prot_Q9Y4X1 [extracellular] + pmet_HMR_6800_REV [cytosol] => 3,5,3,5-tetraiodo-L-thyronine-beta-D-glucuronoside [cytosol] + H+ [cytosol] + UDP [cytosol] | several | - | UGT2A1 | -
HMR_6800_REVNo10: (reversible) (No10) | 1.9399e-07 prot_P54855 [extracellular] + pmet_HMR_6800_REV [cytosol] => 3,5,3,5-tetraiodo-L-thyronine-beta-D-glucuronoside [cytosol] + H+ [cytosol] + UDP [cytosol] | several | - | UGT2B15 | -
HMR_6800_REVNo11: (reversible) (No11) | 1.9399e-07 prot_O75795 [extracellular] + pmet_HMR_6800_REV [cytosol] => 3,5,3,5-tetraiodo-L-thyronine-beta-D-glucuronoside [cytosol] + H+ [cytosol] + UDP [cytosol] | several | - | UGT2B17 | -
HMR_6800_REVNo12: (reversible) (No12) | 1.9399e-07 prot_O75310 [extracellular] + pmet_HMR_6800_REV [cytosol] => 3,5,3,5-tetraiodo-L-thyronine-beta-D-glucuronoside [cytosol] + H+ [cytosol] + UDP [cytosol] | several | - | UGT2B11 | -
HMR_6800_REVNo13: (reversible) (No13) | 1.9399e-07 prot_P35504 [extracellular] + pmet_HMR_6800_REV [cytosol] => 3,5,3,5-tetraiodo-L-thyronine-beta-D-glucuronoside [cytosol] + H+ [cytosol] + UDP [cytosol] | several | - | UGT1A5 | -
HMR_6800_REVNo14: (reversible) (No14) | 1.9399e-07 prot_O60656 [extracellular] + pmet_HMR_6800_REV [cytosol] => 3,5,3,5-tetraiodo-L-thyronine-beta-D-glucuronoside [cytosol] + H+ [cytosol] + UDP [cytosol] | several | - | UGT1A9 | -
HMR_6800_REVNo15: (reversible) (No15) | 1.9399e-07 prot_P22309 [extracellular] + pmet_HMR_6800_REV [cytosol] => 3,5,3,5-tetraiodo-L-thyronine-beta-D-glucuronoside [cytosol] + H+ [cytosol] + UDP [cytosol] | several | - | UGT1A1 | -
HMR_6800_REVNo16: (reversible) (No16) | 1.9399e-07 prot_Q9HAW9 [extracellular] + pmet_HMR_6800_REV [cytosol] => 3,5,3,5-tetraiodo-L-thyronine-beta-D-glucuronoside [cytosol] + H+ [cytosol] + UDP [cytosol] | several | - | ENSG00000242366 | -
HMR_6800_REVNo17: (reversible) (No17) | 1.9399e-07 prot_Q9HAW8 [extracellular] + pmet_HMR_6800_REV [cytosol] => 3,5,3,5-tetraiodo-L-thyronine-beta-D-glucuronoside [cytosol] + H+ [cytosol] + UDP [cytosol] | several | - | UGT1A10 | -
HMR_6800_REVNo18: (reversible) (No18) | 1.9399e-07 prot_P35503 [extracellular] + pmet_HMR_6800_REV [cytosol] => 3,5,3,5-tetraiodo-L-thyronine-beta-D-glucuronoside [cytosol] + H+ [cytosol] + UDP [cytosol] | several | - | UGT1A3 | -
HMR_6800_REVNo19: (reversible) (No19) | 1.9399e-07 prot_Q9HAW7 [extracellular] + pmet_HMR_6800_REV [cytosol] => 3,5,3,5-tetraiodo-L-thyronine-beta-D-glucuronoside [cytosol] + H+ [cytosol] + UDP [cytosol] | several | - | UGT1A7 | -
HMR_6800_REVNo20: (reversible) (No20) | 1.9399e-07 prot_P22310 [extracellular] + pmet_HMR_6800_REV [cytosol] => 3,5,3,5-tetraiodo-L-thyronine-beta-D-glucuronoside [cytosol] + H+ [cytosol] + UDP [cytosol] | several | - | UGT1A4 | -
arm_HMR_6854_REV: (reversible) (arm) | NADPH + thyroxine => pmet_HMR_6854_REV | cytosol | - | DIO2 or DIO1 | -
HMR_6854_REVNo1: (reversible) (No1) | 2.6882 prot_Q92813 [extracellular] + pmet_HMR_6854_REV [cytosol] => iodide [cytosol] + NADP+ [cytosol] + triiodothyronine [cytosol] | several | - | DIO2 | -
arm_HMR_6826: (arm) | 3,3-diiodo-L-thyronine + iodide + NADP+ => pmet_HMR_6826 | cytosol | - | DIO3 or DIO2 or DIO1 | -
HMR_6826No1: (No1) | pmet_HMR_6826 [cytosol] + 427.35 prot_P55073 [extracellular] => NADPH [cytosol] + triiodothyronine [cytosol] | several | - | DIO3 | -
arm_HMR_6854: (arm) | iodide + NADP+ + triiodothyronine => pmet_HMR_6854 | cytosol | - | DIO2 or DIO1 | -
HMR_6854No1: (No1) | 2.6882 prot_Q92813 [extracellular] + pmet_HMR_6854 [cytosol] => NADPH [cytosol] + thyroxine [cytosol] | several | - | DIO2 | -
HMR_6854No2: (No2) | 2.6882 prot_P49895 [extracellular] + pmet_HMR_6854 [cytosol] => NADPH [cytosol] + thyroxine [cytosol] | several | - | DIO1 | -
arm_HMR_6826_REV: (reversible) (arm) | NADPH + triiodothyronine => pmet_HMR_6826_REV | cytosol | - | DIO3 or DIO2 or DIO1 | -
HMR_6826_REVNo1: (reversible) (No1) | 427.35 prot_P55073 [extracellular] + pmet_HMR_6826_REV [cytosol] => 3,3-diiodo-L-thyronine [cytosol] + iodide [cytosol] + NADP+ [cytosol] | several | - | DIO3 | -
arm_HMR_6829: (arm) | 3,3-diiodo-L-thyronine + PAPS => pmet_HMR_6829 | cytosol | - | NDST1 or UST or CHST10 or CHST8 or SULT4A1 or CHST5 or HS6ST1 or NDST4 or CHST4 or CHST7 or HS2ST1 or CHST9 or GAL3ST2 or NDST3 or NDST2 or HS6ST2 or SULT1B1 or CHST2 or GAL3ST3 or CHST6 or HS6ST3 or GAL3ST4 or SULT1C4 or SULT1C2 | -
HMR_6829No1: (No1) | pmet_HMR_6829 [cytosol] + 8.8113e-05 prot_P52848 [extracellular] => 3,3-diiodo-L-thyronine-4-O-sulfate [cytosol] + PAP [cytosol] | several | - | NDST1 | -
HMR_6831No1: (No1) | 3,3-diiodo-L-thyronine-4-O-sulfate [cytosol] + H2O [cytosol] + 4.2867e-05 prot_P08842 [extracellular] => 3,3-diiodo-L-thyronine [cytosol] + H+ [cytosol] + sulfate [cytosol] | several | - | STS | -
arm_HMR_6834: (arm) | 3,3-diiodo-L-thyronine + iodide + NADP+ => pmet_HMR_6834 | cytosol | - | DIO2 or DIO1 | -
HMR_6834No1: (No1) | 2.6882 prot_Q92813 [extracellular] + pmet_HMR_6834 [cytosol] => NADPH [cytosol] + reverse triiodthyronine [cytosol] | several | - | DIO2 | -
arm_HMR_6838: (arm) | PAPS + reverse triiodthyronine => pmet_HMR_6838 | cytosol | - | SULT1B1 or SULT1C2 | -
HMR_6838No1: (No1) | 0.00053419 prot_O43704 [extracellular] + pmet_HMR_6838 [cytosol] => 3,5,3-triiodothyronine-4-sulfate [cytosol] + PAP [cytosol] | several | - | SULT1B1 | -
HMR_6839No1: (No1) | 3,5,3-triiodothyronine-4-sulfate [cytosol] + H2O [cytosol] + 4.2867e-05 prot_P08842 [extracellular] => H+ [cytosol] + reverse triiodthyronine [cytosol] + sulfate [cytosol] | several | - | STS | -